Path2Models BMID000000140979: Aminobenzoate degradation
Organism: Salmonella pullorum (strain RKS5078 / SGSC2294)
4 reactions and 5 genes.
The model assigns no subsystems; reactions are grouped by the KEGG pathway of their KEGG reaction, so a group may be only a fragment of its pathway. Arrows are two-way because the pipeline did not curate directions.

1. (S)-3-Hydroxybutanoyl-CoA hydro-lyase (MNXR1863_i), EC 4.2.1.-, 4.2.1.116, 4.2.1.17, 4.2.1.55
   H2O + crotonoyl-CoA(4-) <-> (S)-3-hydroxybutanoyl-CoA(4-)  (intracellular)
   Genes: SPUL_0496 or SPUL_3449
   KEGG R03026

2. 4-Nitrophenyl phosphate phosphohydrolase (MNXR6332_i), EC 3.1.3.1, 3.1.3.2, 3.1.3.41
   H2O + 4-nitrophenyl phosphate <-> H(+) + 4-nitrophenolate + phosphate  (intracellular)
   Genes: SPUL_4240 or SPUL_4311
   KEGG R03024

3. Benzoyl phosphate phosphohydrolase (MNXR59251_i), EC 3.6.1.7
   H2O + Benzoyl phosphate <-> 2 H(+) + benzoate + phosphate  (intracellular)
   Genes: SPUL_1972
   KEGG R01421

4. benzoate:CoA ligase (AMP-forming) (MNXR9744_i), EC 6.2.1.25
   diphosphate(3-) + AMP + benzoyl-CoA <-> CoA + benzoate + ATP  (intracellular)
   KEGG R01422